One subsystem of Path2Models BMID000000141949, a genome-scale metabolic model of Methanocaldococcus infernus (strain DSM 11812 / JCM 15783 / ME): 2 reactions and 4 genes.
The model assigns no subsystems; reactions are grouped by the KEGG pathway of their KEGG reaction, so a group may be only a fragment of its pathway. Arrows are two-way because the pipeline did not curate directions.

reaction | equation | compartment | EC | gene rule | PMID
L-tyrosine:2-oxoglutarate aminotransferase | 2-oxoglutarate + L-tyrosine zwitterion <-> 3-(4-hydroxyphenyl)pyruvate + L-glutamate | intracellular | 2.6.1.1, 2.6.1.5, 2.6.1.57, 2.6.1.9 | METIN_RS02940 [Metin_0592] or hisC [Metin_0521] | -
Prephenate:NAD+ oxidoreductase(decarboxylating) | prephenate + NAD(+) <-> NADH(2-) + CO(2) + 3-(4-hydroxyphenyl)pyruvate | intracellular | 1.3.1.12, 1.3.1.43, 1.3.1.52 | METIN_RS00965 [Metin_0196] or MetaCyc_GHL3_198_MONOMER | -

Genes: METIN_RS02940, hisC, METIN_RS00965, MetaCyc_GHL3_198_MONOMER

Subsystem: Novobiocin biosynthesis